Pyruvate metabolism - Xanthomonas oryzae pv. oryzae MAFF 311018
KEGG pathway xom00620
Organism: Xanthomonas oryzae pv. oryzae MAFF 311018 (Prokaryotes > Bacteria > other Gammaproteobacteria > Xanthomonas)
The steps and any description are KEGG's general ones. This genome's genes are matched to them by orthology.
Class: Metabolism > Carbohydrate metabolism

Pyruvate oxidation, pyruvate => acetyl-CoA (module M00307, complete in this genome):
Step 1: Pyruvate + Thiamin diphosphate => 2-(alpha-Hydroxyethyl)thiamine diphosphate. Pyruvate + Thiamin diphosphate <=> 2-(alpha-Hydroxyethyl)thiamine diphosphate + CO2 (R00014, EC 1.2.4.1). Catalysed by pyruvate dehydrogenase E1 component: XOO4010.
Step 2: 2-(alpha-Hydroxyethyl)thiamine diphosphate + Enzyme N6-(lipoyl)lysine <=> [Dihydrolipoyllysine-residue acetyltransferase] S-acetyldihydrolipoyllysine + Thiamin diphosphate (R03270, EC 1.2.4.1). Catalysed by pyruvate dehydrogenase E1 component: XOO4010.
Step 3: [Dihydrolipoyllysine-residue acetyltransferase] S-acetyldihydrolipoyllysine <=> Acetyl-CoA + Enzyme N6-(dihydrolipoyl)lysine. Acetyl-CoA + Enzyme N6-(dihydrolipoyl)lysine <=> CoA + [Dihydrolipoyllysine-residue acetyltransferase] S-acetyldihydrolipoyllysine (R02569, EC 2.3.1.12). Catalysed by pyruvate dehydrogenase E2 component (dihydrolipoyllysine-residue acetyltransferase): XOO0656.
* Alternative to steps 1-3: Pyruvate => Acetyl-CoA. Pyruvate + CoA + NAD+ <=> Acetyl-CoA + CO2 + NADH + H+ (R00209, EC 1.2.1.104). Catalysed by pyruvate dehydrogenase E1 component: XOO4010; dihydrolipoyl dehydrogenase: XOO0658, XOO1923; pyruvate dehydrogenase E2 component (dihydrolipoyllysine-residue acetyltransferase): XOO0656.
Step 4: Enzyme N6-(dihydrolipoyl)lysine <=> Enzyme N6-(lipoyl)lysine. Enzyme N6-(dihydrolipoyl)lysine + NAD+ <=> Enzyme N6-(lipoyl)lysine + NADH + H+ (R07618, EC 1.8.1.4). Catalysed by dihydrolipoyl dehydrogenase: XOO0658, XOO1923.

CAM (Crassulacean acid metabolism), dark (module M00168, complete in this genome):
Step 1: Phosphoenolpyruvate + CO2 => Oxaloacetate. Orthophosphate + Oxaloacetate <=> H2O + Phosphoenolpyruvate + CO2 (R00345, EC 4.1.1.31). Catalysed by phosphoenolpyruvate carboxylase: XOO3578.
Step 2: Oxaloacetate <=> (S)-Malate. (S)-Malate + NAD+ <=> Oxaloacetate + NADH + H+ (R00342, EC 1.1.1.37). Catalysed by malate dehydrogenase: XOO0886.

Further reactions:
* (S)-Malate <=> Pyruvate + CO2. (S)-Malate + NADP+ <=> Pyruvate + CO2 + NADPH + H+ (R00216, EC 1.1.1.40). Catalysed by malate dehydrogenase (oxaloacetate-decarboxylating)(NADP+): XOO1015.
* Pyruvate <=> Phosphoenolpyruvate. ATP + Pyruvate + H2O <=> AMP + Phosphoenolpyruvate + Orthophosphate (R00199, EC 2.7.9.2). Catalysed by pyruvate, water dikinase: XOO2079.
* Phosphoenolpyruvate => Pyruvate. ATP + Pyruvate <=> ADP + Phosphoenolpyruvate (R00200, EC 2.7.1.40). Catalysed by pyruvate kinase: XOO3213.
* Acetyl phosphate => Acetate. Acetyl phosphate + H2O <=> Acetate + Orthophosphate (R00317, EC 3.6.1.7). Catalysed by acylphosphatase: XOO3415.
* Acetate <=> Acetyl adenylate. ATP + Acetate <=> Diphosphate + Acetyl adenylate (R00316, EC 6.2.1.1). Catalysed by acetyl-CoA synthetase: XOO4280.
* Acetyl adenylate <=> Acetyl-CoA. Acetyl adenylate + CoA <=> AMP + Acetyl-CoA (R00236, EC 6.2.1.1). Catalysed by acetyl-CoA synthetase: XOO4280.
* Acetyl-CoA => Acetoacetyl-CoA. 2 Acetyl-CoA <=> CoA + Acetoacetyl-CoA (R00238, EC 2.3.1.9). Catalysed by acetyl-CoA C-acetyltransferase: XOO1778, XOO3858.
* Pyruvate => Acetate. Pyruvate + Ubiquinone + H2O <=> Acetate + Ubiquinol + CO2 (R03145, EC 1.2.5.1). Catalysed by pyruvate dehydrogenase (quinone): XOO3969.
* Acetyl-CoA => Malonyl-CoA. ATP + Acetyl-CoA + HCO3- <=> ADP + Orthophosphate + Malonyl-CoA (R00742, EC 6.4.1.2). Catalysed by acetyl-CoA carboxylase, biotin carboxylase subunit: XOO0520; acetyl-CoA carboxylase carboxyl transferase subunit alpha: XOO1851; acetyl-CoA carboxylase carboxyl transferase subunit beta: XOO3078; acetyl-CoA carboxylase biotin carboxyl carrier protein: XOO0522.
* Acetyl-CoA => alpha-Isopropylmalate. alpha-Isopropylmalate + CoA <=> Acetyl-CoA + 3-Methyl-2-oxobutanoic acid + H2O (R01213, EC 2.3.3.13). Catalysed by 2-isopropylmalate synthase: XOO0861.
* Phosphoenolpyruvate => Pyruvate. Nucleoside triphosphate + Pyruvate <=> NDP + Phosphoenolpyruvate (R02320, EC 2.7.1.40). Catalysed by pyruvate kinase: XOO3213.
* (S)-Malate <=> Fumarate. (S)-Malate <=> Fumarate + H2O (R01082, EC 4.2.1.2). Catalysed by fumarate hydratase, class I: XOO2216; fumarate hydratase, class II: XOO1937.
* (S)-Lactate => Pyruvate. (S)-Lactate + 2 Ferricytochrome c <=> Pyruvate + 2 Ferrocytochrome c + 2 H+ (R00196, EC 1.1.2.3). Catalysed by L-lactate dehydrogenase (cytochrome): XOO0022.
* Ethanol <=> Acetaldehyde. Ethanol + NADP+ <=> Acetaldehyde + NADPH + H+ (R00746, EC 1.1.1.2). Catalysed by alcohol dehydrogenase (NADP+): XOO0252.
* Acetaldehyde <=> Acetate. Acetaldehyde + NAD+ + H2O <=> Acetate + NADH + H+ (R00710, EC 1.2.1.3). Catalysed by aldehyde dehydrogenase (NAD+): XOO3521.
* Ethanol <=> Acetaldehyde. Ethanol + NAD+ <=> Acetaldehyde + NADH + H+ (R00754, EC 1.1.1.1). Catalysed by alcohol dehydrogenase: XOO4231, XOO1325, XOO1423; S-(hydroxymethyl)glutathione dehydrogenase / alcohol dehydrogenase: XOO3647.
* (R)-S-Lactoylglutathione => (R)-Lactate. (R)-S-Lactoylglutathione + H2O <=> Glutathione + (R)-Lactate (R01736, EC 3.1.2.6). Catalysed by hydroxyacylglutathione hydrolase: XOO0938.
* (R)-S-Lactoylglutathione <=> Methylglyoxal. (R)-S-Lactoylglutathione <=> Glutathione + Methylglyoxal (R02530, EC 4.4.1.5). Catalysed by lactoylglutathione lyase: XOO0684.

Other genes on the map:
* XOO3088: 2-hydroxyacid dehydrogenase [K00090; EC 1.1.1.79, 1.1.1.81, 1.1.1.215]

Modules complete in this genome:
* CAM (Crassulacean acid metabolism), dark (M00168)
* Pyruvate oxidation, pyruvate => acetyl-CoA (M00307)
